Cardiolipin Biosynthesis CL(a-13:0/i-16:0/i-15:0/a-25:0)[rac] (PW540440)

Organism: Mus musculus
Category: Metabolic
Propagated by homology from PW455917

Summary
Cardiolipin (CL) is an important component of the inner mitochondrial membrane where it constitutes about 20% of the total lipid composition. It is essential for the optimal function of numerous enzymes that are involved in mitochondrial energy metabolism (Wikipedia). Cardiolipin biosynthesis occurs mainly in the mitochondria, but there also exists an alternative synthesis route for CDP-diacylglycerol that takes place in the endoplasmic reticulum. This second route may supplement this pathway. All membrane-localized enzymes are coloured dark green in the image. First, dihydroxyacetone phosphate (or glycerone phosphate) from glycolysis is used by the cytosolic enzyme glycerol-3-phosphate dehydrogenase [NAD(+)] to synthesize sn-glycerol 3-phosphate. Second, the mitochondrial outer membrane enzyme glycerol-3-phosphate acyltransferase esterifies an acyl-group to the sn-1 position of sn-glycerol 3-phosphate to form 1-acyl-sn-glycerol 3-phosphate (lysophosphatidic acid or LPA). Third, the enzyme 1-acyl-sn-glycerol-3-phosphate acyltransferase converts LPA into phosphatidic acid (PA or 1,2-diacyl-sn-glycerol 3-phosphate) by esterifying an acyl-group to the sn-2 position of the glycerol backbone. PA is then transferred to the inner mitochondrial membrane to continue cardiolipin synthesis. Fourth, magnesium-dependent phosphatidate cytidylyltransferase catalyzes the conversion of PA into CDP-diacylglycerol. Fifth, CDP-diacylglycerol--glycerol-3-phosphate 3-phosphatidyltransferase synthesizes phosphatidylglycerophosphate (PGP). Sixth, phosphatidylglycerophosphatase and protein-tyrosine phosphatase dephosphorylates PGP to form phosphatidylglycerol (PG). Last, cardiolipin synthase catalyzes the synthesis of cardiolipin by transferring a phosphatidyl group from a second CDP-diacylglycerol to PG. It requires a divalent metal cation cofactor.

Proteins
Glycerol-3-phosphate dehydrogenase [NAD(+)], cytoplasmic (Gpd1, P13707); Glycerol-3-phosphate dehydrogenase [NAD(+)], cytoplasmic (Gpd1, Q5DTS5); 1-Acyl-sn-glycerol-3-phosphate acyltransferase epsilon (Agpat5, Q9D1E8); 1-acyl-sn-glycerol-3-phosphate acyltransferase epsilon (Agpat5, Q8CGN6); Phosphatidate cytidylyltransferase 2 (Cds2, Q99L43); Phosphatidate cytidylyltransferase 2 (Cds2, Q6NSU1); CDP-diacylglycerol--glycerol-3-phosphate 3-phosphatidyltransferase, mitochondrial (Pgs1, Q8BHF7); CDP-diacylglycerol--glycerol-3-phosphate 3-phosphatidyltransferase, mitochondrial (Pgs1, Q8R4R7); Phosphatidylglycerophosphatase and protein-tyrosine phosphatase 1 (Ptpmt1, Q66GT5); Phosphatidylglycerophosphatase and protein-tyrosine phosphatase 1 (Ptpmt1, Q9D622); Glycerol-3-phosphate acyltransferase; Cardiolipin synthase

Genes in the diagram
Gpam, Crls1

Metabolites
Anteisotridecanoyl-CoA; CDP-DG(a-13:0/i-16:0); CDP-DG(i-15:0/a-25:0); Coenzyme A; Cytidine monophosphate; Cytidine triphosphate; Dihydroxyacetone phosphate; Glycerol 3-phosphate; Hydrogen Ion; Isohexadecanoyl-CoA; LysoPA(a-13:0/0:0); NAD; NADH; PA(a-13:0/i-16:0); PG(16:0/16:0); PGP(a-13:0/i-16:0); Phosphate; Pyrophosphate; Water

Reactions among these elements
1. Dihydroxyacetone phosphate + NADH => Glycerol 3-phosphate + NAD; catalysed by Glycerol-3-phosphate dehydrogenase [NAD(+)], cytoplasmic (Gpd1)
2. Anteisotridecanoyl-CoA + Glycerol 3-phosphate => Coenzyme A + LysoPA(a-13:0/0:0); catalysed by Glycerol-3-phosphate acyltransferase
3. LysoPA(a-13:0/0:0) + Isohexadecanoyl-CoA => PA(a-13:0/i-16:0) + Coenzyme A; catalysed by 1-Acyl-sn-glycerol-3-phosphate acyltransferase epsilon
4. Cytidine triphosphate + PA(a-13:0/i-16:0) => Pyrophosphate + CDP-DG(a-13:0/i-16:0); catalysed by Phosphatidate cytidylyltransferase 2
5. CDP-DG(a-13:0/i-16:0) + Glycerol 3-phosphate => PGP(a-13:0/i-16:0) + Cytidine monophosphate; catalysed by CDP-diacylglycerol--glycerol-3-phosphate 3-phosphatidyltransferase, mitochondrial